Reactions with no subsystem in Gardnerella vaginalis
Subsystem of 2702.108 (emmamglass/Gardnerella_Pangenome), a genome-scale metabolic model of Gardnerella vaginalis. It holds 102 reactions and 63 genes.
Identifiers like chu:CHU_2535 are KEGG genes, often of other species, which seem to stand in for this genome's matching genes.

1. CTP,CTP,ATP:tRNA cytidylyl,cytidylyl,adenylyltransferase, EC 2.7.7.72
   tRNA precursor + ATP + 2 CTP ⇌ tRNA with a 3' CCA end + 3 PPi  (cytosol)
   Genes: chu:CHU_2535

2. ATP:tRNA adenylyltransferase, EC 2.7.7.72
   tRNA with a 3' CC + ATP ⇌ H+ + PPi + tRNA with a 3' CCA end  (cytosol)
   Genes: chu:CHU_2535

3. CTP:tRNA cytidylyltransferase, EC 2.7.7.72
   CTP + tRNA precursor ⇌ tRNA with a 3' cytidine + PPi  (cytosol)
   Genes: chu:CHU_2535

4. CTP:tRNA cytidylyltransferase, EC 2.7.7.72
   CTP + tRNA with a 3' cytidine ⇌ tRNA with a 3' CC + PPi + H+  (cytosol)
   Genes: chu:CHU_2535

5. Atp:L-Selenomethione S-Adenosyltransferase, EC 2.5.1.6
   Selenomethionine + H2O + ATP ⇌ Se-Adenosylselenomethionine + Phosphate + PPi + H+  (cytosol)
   Genes: gva:HMPREF0424_0913 or geq:CG018_04705

6. ATP:N-acetyl-D-glucosamine 1-phosphotransferase, EC 2.7.1.162
   N-Acetyl-beta-D-glucosamine + ATP ⇌ 2-acetamido-2-deoxy-1-O-phosphonato-alpha-D-glucopyranose + ADP + H+  (cytosol)
   Genes: mro:MROS_1678

7. Glucose 6-Phosphate Dehydrogenase (G6P-A), EC 1.1.1.49
   6-O-phosphonato-alpha-D-glucopyranose + NADP ⇌ NADPH + H+ + 6-phospho-D-glucono-1-5-lactone  (cytosol)
   Genes: gva:HMPREF0424_0185

8. tRNA-guanine:queuine tRNA-ribosyltransferase, EC 2.4.2.29
   Base Q + tRNA guanine ⇌ tRNA queuine + Guanine  (cytosol)
   Genes: gva:HMPREF0424_1343

9. ATP:adenylylsulfate 3'-phosphotransferase, EC 2.7.1.25
   Adenylylselenate + ATP ⇌ 3'-Phosphoadenylylselenate + ADP + H+  (cytosol)
   Genes: rpe:RPE_1761 or abq:ABAZ39_06030 or pmob:HG718_01310 or azt:TSH58p_03810 or pcay:FRD00_13355

10. O3-Acetyl-L-serine acetate-lyase (adding hydrogen sulfide), EC 2.5.1.47, 2.5.1.49
   H2S2O3 + O-Acetyl-L-serine + trdrd ⇌ Acetate + Sulfite + L-Cysteine + H+ + trdox  (cytosol)
   Genes: pfla:Pflav_073950 or gva:HMPREF0424_0640 or gva:HMPREF0424_0549

11. RXN-1408
   Acetate + indol → 2 H+ + Indoleacetate  (cytosol)

12. biotin-synthase--ala-L-producing
   Dethiobiotin + 2 S-Adenosyl-L-methionine + L-Cysteine → L-Alanine + 2 L-Methionine + BIOT + 2 Deoxyadenosine  (cytosol)

13. N-Acetylmuramoyl-Ala amidohydrolase, EC 3.5.1.28
   N-Acetylmuramoyl-Ala + H2O ⇌ N-Acetyl-D-muramoate + L-Alanine  (cytosol)
   Genes: lagl:BEN83_03485 or capr:EQM14_14695 or aur:HMPREF9243_1865 or cth:Cthe_0605 or lcu:PL11_004855

14. Protein synthesis (B. subtilis)
   0.4928 L-Glutamate + 0.7723 Glycine + 0.5051 L-Alanine + 0.6114 L-Lysine + 0.2801 L-Aspartate + 0.3653 L-Arginine + 0.4928 L-Glutamine + 0.4091 L-Serine + 0.2145 L-Methionine + 0.1028 L-Tryptophan + 0.3329 L-Phenylalanine + 0.2097 L-Tyrosine + 0.1073 L-Cysteine + 0.6555 L-Leucine + 0.1546 L-Histidine + 0.3041 L-Proline + 0.2801 L-Asparagine + 0.5807 L-Valine + 0.3526 L-Threonine + 0.5107 L-Isoleucine ⇌ Protein  (cytosol)

15. rxn05787
   Protein ⇌ L-Glutamyl-tRNA-Glu  (cytosol)

16. L Glutamate Trna Glu Ligase Amp Forming
   33 ATP + 26 L-Glutamate + 12 tRNA-Glu ⇌ 22 PPi + 43 AMP + 39 H+ + 6 L-Glutamyl-tRNA-Glu  (cytosol)

17. Glutamyl-tRNA synthetase, mitochondrial
   ATP + L-Glutamate ⇌ PPi + AMP + L-Glutamyl-tRNA-Glu  (cytosol)

18. Protein biosynthesis
   0.5 L-Alanine + 0.25 L-Arginine + 0.5 L-Asparagine + 0.5 L-Aspartate + 0.05 L-Cysteine + 0.25 L-Glutamine + 0.5 L-Glutamate + 0.5 Glycine + 0.05 L-Histidine + 0.5 L-Isoleucine + 0.5 L-Leucine + 0.5 L-Lysine + 0.25 L-Methionine + 0.5 L-Phenylalanine + 0.25 L-Proline + 0.5 L-Serine + 0.5 L-Threonine + 0.05 L-Tryptophan + 0.25 L-Tyrosine + 0.5 L-Valine + H2O + 20 ATP → Protein biosynthesis + 20 ADP + 20 Phosphate  (cytosol)

19. Biomass Reaction
   0.4 Protein biosynthesis + 0.15 RNA transcription + 0.05 DNA replication + 0.05 Lipid + 0.2 Cofactor Pool + 20 H2O + 20 ATP → Biomass + 20 ADP + 20 Phosphate  (cytosol)

20. Cofactor Pool
   0.005 Mn2+ + 0.005 Fe2+ + 0.005 K+ + 0.005 BIOT + 0.005 PAN + 0.005 Pyridoxol + 0.005 Folate + 0.005 Nicotinamide + 0.005 ABEE + 0.005 Riboflavin + 0.005 Thiamin + 0.005 Co2+ + 0.005 Mg + 0.005 Na+ + 0.005 Ca2+ + 0.005 Cl- + 0.005 Acetyl-CoA + 0.0005 CoA + 0.0005 FAD + 0.005 NAD + 0.005 NADH + 0.005 NADP + 0.005 NADPH + 0.005 ATP + 0.005 ADP + 0.5 Phosphate + 0.005 PPi + 0.005 GTP + 0.005 GDP → Cofactor Pool  (cytosol)

21. biotin synthase (ala-L producing)
   L-Cysteine + Dethiobiotin → L-Alanine + 2 H+ + BIOT  (cytosol)

22. R05617_c
   14 Farnesylfarnesylgeraniol + 37 1-4-Dihydroxy-2-naphthoate ⇌ 47 2dmmq7 + 27 CO2 + 14 PPi + 135 H+  (cytosol)
   Genes: gva:HMPREF0424_0615

23. Dolichyl-Diphosphooligosaccharide:Protein-L-Asparagine Oligopolysaccharidotransferase, EC 2.4.1.119, 2.4.99.18
   Protein asparagine + Oligosaccharide-PP-Dol ⇌ Glycoprotein with the oligosaccharide chain attached by N-glycosyl linkage to protein L-asparagine + Dolichyl diphosphate  (cytosol)
   Genes: ndv:NDEV_0103

24. L-lysine:[tRNA(Ile2)]-cytidine34 ligase (AMP-forming), EC 6.3.4.19
   [tRNA(Ile2)]-cytidine34 + ATP + L-Lysine ⇌ [tRNA(Ile2)]-lysidine34 + H2O + PPi + AMP  (cytosol)
   Genes: gva:HMPREF0424_1134

25. biotin carboxylase, EC 6.3.4.14
   Holo-[carboxylase] + ATP + H2CO3 ⇌ Carboxybiotin-carboxyl-carrier protein + ADP + Phosphate + H+  (cytosol)
   Genes: gva:HMPREF0424_1199

26. Atp R Mevalonate 5 Phosphotransferase
   2 Mevalonic acid + 9 ATP → 9 5-phosphomevalonate + 9 ADP + 11 H+  (cytosol)
   Genes: gva:HMPREF0424_0312

27. Monocarboxylic acid amide amidohydrolase, EC 3.5.1.4
   Monocarboxylic acid amide + H2O ⇌ Carboxylic acid + NH3  (cytosol)
   Genes: lagg:B0E33_10030 or vei:Veis_0353

28. (Deoxyribonucleotide)n:5'-phospho-(deoxyribonucleotide)m ligase (AMP-forming, NMN-forming), EC 6.5.1.2
   DNA 5'-phosphate + NAD ⇌ DNA + AMP + Nicotinamide ribonucleotide  (cytosol)
   Genes: gva:HMPREF0424_0781 or rum:CK1_05510

29. (Deoxyribonucleotide)n:5'-phospho-(deoxyribonucleotide)m ligase (AMP-forming), EC 6.5.1.1
   DNA 5'-phosphate + ATP ⇌ PPi + AMP + DNA  (cytosol)
   Genes: pek:FFJ24_021275

30. Pled, EC 2.7.7.65
   2 GTP ⇌ cdiGMP + 2 PPi + 2 H+  (cytosol)
   Genes: gba:J421_2715 or bmx:BMS_2753 or cpaf:C6V80_04745 or pcay:FRD00_28285 or mbu:Mbur_1899

31. tRNA uridine 5-carboxymethylaminomethyl modification
   tRNA containing s2U + Glycine + 5-Formyltetrahydrofolate + AH2 ⇌ tRNA containing cnm5s2U + H2O + Tetrahydrofolate + A  (cytosol)
   Genes: drm:Dred_3324 or xph:XppCFBP6546_11865

32. 3'(2'),5'-BISPHOSPHATE-NUCLEOTIDASE-RXN, EC 3.1.3.7
   Adenosine 3-5-bisphosphate + H2O → Phosphate + AMP  (cytosol)
   Genes: dal:Dalk_2742 or gva:HMPREF0424_0442 or kst:KSMBR1_2007

33. Cellulose Synthase (Udp-Forming), EC 2.4.1.12
   UDP-glucose ⇌ Cellulose + UDP  (cytosol)
   Genes: kpr:KPR_5020

34. Starch Synthase, EC 2.4.1.21
   ADPglucose ⇌ ADP + Amylose  (cytosol)
   Genes: mzi:HWN40_06670

35. 1,4-alpha-glucan branching enzyme / starch branching enzyme class II (SBE2-1), EC 2.4.1.18
   2 Amylose ⇌ Starch  (cytosol)
   Genes: gva:HMPREF0424_0597

36. [matodextrin has been excluded, C unbalanced]beta-amylase (BMY1) / 1,4-alpha-D-glucan maltohydrolase, EC 3.2.1.2
   H2O + Starch ⇌ Maltose  (cytosol)
   Genes: gva:HMPREF0424_1294 or gva:HMPREF0424_0609 or lfb:C1X05_08485 or gva:HMPREF0424_1313

37. Alpha-Amylase, Amy3, Putative / 1,4-Alpha-D-Glucan Glucanohydrolase, Putative, EC 3.2.1.1
   Starch ⇌ Dextrin  (cytosol)
   Genes: gva:HMPREF0424_1294 or gva:HMPREF0424_0609 or lfb:C1X05_08485

38. Isomaltase, EC 3.2.1.10
   Dextrin + 2 H2O ⇌ 2 ALPHA-D-GLUCOSE  (cytosol)
   Genes: gva:HMPREF0424_1332

39. R06199, EC 3.2.1.10, 3.2.1.3
   H2O + Dextrin ⇌ ALPHA-D-GLUCOSE  (cytosol)
   Genes: gva:HMPREF0424_1332

40. ADP Glucose Pyrophosphorylase, EC 2.7.7.27
   50 ATP + 50 Glucose-1-phosphate ⇌ 50 ADP + 50 PPi + Starch  (cytosol)

41. (S)-2-Aceto-2-hydroxybutanoate pyruvate-lyase (carboxylating), EC 2.2.1.6
   2-Oxobutyrate + 2-Hydroxyethyl-ThPP ⇌ 2-Aceto-2-hydroxybutanoate + TPP  (cytosol)
   Genes: gva:HMPREF0424_1043

42. (S)-2-Acetolactate pyruvate-lyase (carboxylating), EC 2.2.1.6
   2-Hydroxyethyl-ThPP + Pyruvate ⇌ (2S)-2-hydroxy-2-methyl-3-oxobutanoate + TPP  (cytosol)
   Genes: gva:HMPREF0424_1043

43. 2-Acetolactate pyruvate-lyase (carboxylating), EC 2.2.1.6
   Pyruvate + 2-Hydroxyethyl-ThPP ⇌ TPP + ALCTT  (cytosol)
   Genes: gva:HMPREF0424_1043

44. 2-Acetolactate methylmutase, EC 5.4.99.3
   ALCTT ⇌ 2-Oxo-3-hydroxyisovalerate  (cytosol)

45. Fructokinase, EC 2.7.1.1, 2.7.1.4
   ATP + D-Fructose ⇌ ADP + H+ + D-fructose-6-phosphate  (cytosol)
   Genes: gva:HMPREF0424_0462

46. Cyanoglycoside glucohydrolase, EC 3.2.1.21
   Cyanoglycoside + H2O ⇌ Cyanohydrin + D-Glucose  (cytosol)
   Genes: noa:BKM31_32915 or now:GBF35_11770

47. B-Galactosidase, EC 3.2.1.108, 3.2.1.23
   Galactose + D-Glucose → LACT + H2O  (cytosol)
   Genes: bbf:BBB_0459

48. acyl-ACP:1-acyl-sn-glycerol-3-phosphate 2-O-acyltransferase, EC 2.3.1.51
   Acyl-[acyl-carrier protein] + 1-Acyl-sn-glycerol 3-phosphate ⇌ 1,2-diacyl-sn-glycerol 3-phosphate + ACP  (cytosol)
   Genes: aey:CDG81_06980 or gva:HMPREF0424_0688

49. glycoprotein-phosphatidylinositol phosphatidohydrolase, EC 3.1.4.50
   H2O ⇌ 1,2-diacyl-sn-glycerol 3-phosphate  (cytosol)

50. Butyryl [Acyl Carrier Protein] Malonyl [Acyl Carrier Protein] C Acyltransferase Decarboxylating
   18 H+ + 15 Butyryl-ACP + 4 Malonyl-acyl-carrierprotein- ⇌ 4 CO2 + 4 3-Oxohexanoyl-[acp] + 15 ACP  (cytosol)

51. 1-tetradecanoyl-sn-glycerol 3-phosphate O-acyltransferase (n-C14:0), EC 2.3.1.51
   1-tetradecanoyl-sn-glycerol 3-phosphate + H+ + Myristoyl-ACP ⇌ 1,2-ditetradecanoyl-sn-glycerol 3-phosphate + ACP  (cytosol)

52. glycerol-3-phosphate acyltransferase (C14:0), EC 2.3.1.15
   Glycerol-3-phosphate + Myristoyl-ACP ⇌ ACP + 1-tetradecanoyl-sn-glycerol 3-phosphate  (cytosol)

53. rxn41635_c
   Stearoyl-[acyl-carrier protein] + 1-octadecanoyl-sn-glycerol 3-phosphate ⇌ ACP + (2R)-2,3-bis(octadecanoyloxy)propyl phosphate  (cytosol)

54. diacylglycerol kinase (n-C14:0), EC 2.7.1.107
   1,2-Diacyl-sn-glycerol ditetradecanoyl + ATP ⇌ ADP + 1,2-ditetradecanoyl-sn-glycerol 3-phosphate  (cytosol)

55. CDP-diacylglycerol synthetase (n-C14:0), EC 2.7.7.41
   CTP + 1,2-ditetradecanoyl-sn-glycerol 3-phosphate ⇌ CDP-1,2-ditetradecanoylglycerol + PPi + H+  (cytosol)

56. Phosphatidylglycerol synthase (n-C14:0), EC 2.7.8.5
   Glycerol-3-phosphate + CDP-1,2-ditetradecanoylglycerol ⇌ Phosphatidylglycerophosphate ditetradecanoyl + CMP  (cytosol)

57. Lipid composition
   0.005 Phosphatidylglycerophosphate ditetradecanoyl + 0.005 Phosphatidylglycerophosphate dihexadecanoyl + 0.005 Phosphatidylglycerol dioctadecanoyl + 0.005 Diglucosyl-1,2 dipalmitoylglycerol + 0.005 Diglucosyl-1,2 dimyristoylglycerol + 0.005 Monoglucosyl-1,2 dipalmitoylglycerol + 0.005 Monoglucosyl-1,2 dimyristoylglycerol → Lipid  (cytosol)

58. dTDPglucose 4-epimerase, EC 5.1.3.2
   dTDPglucose ⇌ dTDP-galactose  (cytosol)
   Genes: gva:HMPREF0424_1119

59. Os03g0599800 protein, EC 5.4.99.30
   UDP-L-arabinofuranose ⇌ UDP-L-arabinose  (cytosol)
   Genes: lacy:A4V08_23345 or gva:HMPREF0424_1179

60. TECA4S
   30 UDP-N-acetyl-D-galactosamine + H2O + 30 UDP-glucose ⇌ tcam + 30 UDP + 30 H+ + 30 UMP  (cytosol)

61. Minor Teichoic Acid Synthesis (N=30)
   30 H2O + 30 UDP-glucose + 30 UDP-N-acetyl-D-galactosamine ⇌ tcam + 30 UDP + 60 H+ + 30 UMP  (cytosol)

62. para-aminobenzoate synthetase component II
   L-Glutamine + Chorismate → Pyruvate + L-Glutamate + H+ + ABEE  (cytosol)

63. rxn40941_c, EC 6.3.2.18
   Histamine + ATP + L-Glutamate → ADP + Phosphate + H+  (cytosol)

64. Lysdh, EC 1.4.1.18
   NAD + L-Lysine → NADH + NH3 + 2 H+ + delta1-Piperideine-6-L-carboxylate  (cytosol)

65. dihydrodipicolinate reductase
   delta1-Piperideine-6-L-carboxylate + NADP → Dihydrodipicolinate + NADPH + H+  (cytosol)

66. DIHYDRODIPICSYN-RXN
   Dihydrodipicolinate → Pyruvate + L-Aspartate4-semialdehyde  (cytosol)

67. rxn07060, EC 3.2.1.110
   H2O → L-Serine  (cytosol)

68. L-serine:tRNASec ligase (AMP-forming), EC 6.1.1.11
   L-Serine + tRNA(Sec) + ATP ⇌ L-Seryl-tRNA(Sec) + 2 ADP + PPi + AMP  (cytosol)
   Genes: gva:HMPREF0424_0357

69. Phosphatidylserine Synthase, Yeast-Specific
   L-Serine + 0.01 CDP-diacylglycerol ⇌ CMP + H+ + 0.01 ps_BS  (cytosol)

70. rxn06999, EC 2.7.-.-
   Phosphatidylethanolamine ⇌ 1,2-Diacyl-sn-glycerol  (cytosol)

71. DNA replication
   dATP + 0.5 dCTP + TTP + 0.5 dGTP + 4 ATP + H2O → DNA replication + 4 ADP + 4 Phosphate + PPi  (cytosol)

72. CDP diacylglycerol inositon 3-phosphatidyltransferase
   CDP-1,2-dihexadecanoylglycerol + L-Inositol ⇌ 1-Phosphatidyl-myo-inositol + CMP + H+  (cytosol)

73. phospholipase C
   H2O + 1-Phosphatidyl-myo-inositol ⇌ H+ + Inositol 1-phosphate + 1,2-Diacyl-sn-glycerol dihexadecanoyl  (cytosol)

74. palmitoyl-UDP-glucosyltransferase (monoglucosyl)
   1,2-Diacyl-sn-glycerol dihexadecanoyl + UDP-glucose ⇌ UDP + Monoglucosyl-1,2 dipalmitoylglycerol  (cytosol)

75. palmitoyl-UDP-glucosyltransferase (diglucosyl)
   Monoglucosyl-1,2 dipalmitoylglycerol + UDP-glucose ⇌ Diglucosyl-1,2 dipalmitoylglycerol + UDP  (cytosol)

76. RNA transcription
   0.5 CTP + 0.5 UTP + 2 ATP + 0.5 GTP + H2O → RNA transcription + 2 ADP + 2 Phosphate + PPi  (cytosol)

77. acyl-CoA:malonyl-CoA C-acyltransferase (decarboxylating, oxoacyl-, EC 2.3.1.161
   Dihydromonacolin L → 11 NADPH + S-Adenosyl-L-methionine + Acetyl-CoA + 10 H+ + 8 Malonyl-CoA  (cytosol)

78. S-adenosyl-L-methionine:rRNA (guanine-N2-)-methyltransferase, EC 2.1.1.171, 2.1.1.172, 2.1.1.173
   rRNA + S-Adenosyl-L-methionine ⇌ rRNA containing N2-methylguanine + S-Adenosyl-homocysteine  (cytosol)
   Genes: dsf:UWK_00711 or gva:HMPREF0424_0321 or lxy:O159_26620 or gva:HMPREF0424_0582

79. S-Adenosyl-L-methionine:tRNA (guanine-N1-)-methyltransferase
   S-Adenosyl-L-methionine + tRNA guanine ⇌ tRNA containing N1-methylguanine + S-Adenosyl-homocysteine + H+  (cytosol)
   Genes: gva:HMPREF0424_0323

80. Glycine/Sarcosine/Dimethylglycine N-Methyltransferase, EC 2.1.1.162
   3 S-Adenosyl-L-methionine + Glycine ⇌ BET + 3 S-Adenosyl-homocysteine + 3 H+  (cytosol)

81. Fatty acid oxidation (double bond on even num. carbon), peroxisomal
   Octadecenoyl-CoA + 8 H2O + 8 NAD + NADPH + 8 O2 + 8 CoA ⇌ 8 NADH + NADP + 9 Acetyl-CoA + 8 H2O2 + 8 H+  (cytosol)

82. Fatty acid oxidation (octadecanoate)
   8 NADH + PPi + AMP + 9 Acetyl-CoA + 9 H+ + 8 FADH2 → 8 H2O + ATP + 8 NAD + 9 CoA + 8 FAD + ocdca  (cytosol)

83. Phospholipase A2 (phosphatidate, n-C18:0) (periplasm), EC 3.1.1.4
   H2O + 1,2-dioctadecanoyl-sn-glycerol 3-phosphate ⇌ ocdca + 2 H+ + 1-octadecanoyl-sn-glycerol 3-phosphate  (cytosol)

84. stearoyl-1-acylglycerol-3-phosphate O-acyltransferase, EC 2.3.1.51
   strcoa + H+ + 1-octadecanoyl-sn-glycerol 3-phosphate ⇌ 1,2-dioctadecanoyl-sn-glycerol 3-phosphate + CoA  (cytosol)

85. cardiolipin hydrolase (periplasm, n-C18:0)
   cardiolipin tetraoctadecanoyl + H2O ⇌ 1,2-dioctadecanoyl-sn-glycerol 3-phosphate + Phosphatidylglycerol dioctadecanoyl  (cytosol)

86. phosphatidylglycerol phosphate phosphatase (n-C18:0), EC 3.1.3.27
   Phosphatidylglycerophosphate dioctadecanoyl + H2O ⇌ Phosphatidylglycerol dioctadecanoyl + Phosphate + H+  (cytosol)

87. cardiolipin synthase (periplasmic, n-C18:0)
   2 Phosphatidylglycerol dioctadecanoyl ⇌ cardiolipin tetraoctadecanoyl + Glycerol  (cytosol)

88. Dihydroxy-acid dehydratase, mitochondrial
   3-Methyl-2-oxobutanoate → 2-Oxo-3-hydroxyisovalerate  (cytosol)

89. myristoyl-UDP-glucosyltransferase (monoglucosyl)
   UDP-glucose + 1,2-Diacyl-sn-glycerol ditetradecanoyl ⇌ UDP + Monoglucosyl-1,2 dimyristoylglycerol  (cytosol)

90. myristoyl-UDP-glucosyltransferase (diglucosyl)
   Monoglucosyl-1,2 dimyristoylglycerol + UDP-glucose ⇌ Diglucosyl-1,2 dimyristoylglycerol + UDP  (cytosol)

91. Glycerophosphodiester phosphodiesterase GDE1
   H2O → Glycerol-3-phosphate + Choline  (cytosol)

92. Phosphatidylglycerol synthase (n-C16:0), EC 2.7.8.5
   Glycerol-3-phosphate + CDP-1,2-dihexadecanoylglycerol ⇌ Phosphatidylglycerophosphate dihexadecanoyl + CMP  (cytosol)

93. Phosphatidylglycerol synthase (n-C18:0), EC 2.7.8.5
   Glycerol-3-phosphate + CDP-1,2-dioctadecanoylglycerol ⇌ CMP + Phosphatidylglycerophosphate dioctadecanoyl  (cytosol)

94. choline oxidase, EC 1.1.3.17
   Choline + H2O + 2 O2 → 2 H2O2 + H+ + BET  (cytosol)

95. rxn06477
   Cycloartenol ⇌ Zymosterol  (cytosol)

96. rxn03190, EC 1.1.1.170, 1.1.1.270, 1.14.13.72
   Zymosterol + 2 CO2 → 6 NADPH + 6 O2 + 6 H+  (cytosol)

97. stearoyl-CoA desaturase (n-C18:0CoA -> n-C18:1CoA)
   NADPH + O2 + 2 H+ + strcoa ⇌ 2 H2O + NADP + Octadecenoyl-CoA  (cytosol)

98. Urea Amidohydrolase
   2 H2O + 2 Urea → 2 CO2 + 3 NH3  (cytosol)

99. Nitrite:Nitrite Oxidoreductase, EC 1.7.6.1
   3 Nitrite ⇌ Nitrate + 2 NO + H2O + H+  (cytosol)

100. nitric oxide, NAD(P)H2:oxygen oxidoreductase, EC 1.14.12.17
   NADH + 2 O2 + 2 NO → NAD + H+ + 2 Nitrate  (cytosol)

101. rxn41785_c, EC 1.17.1.11
   2 Oxidized-ferredoxins + NAD + 2 Formate ⇌ 2 Reduced-ferredoxins + NADH + 2 CO2 + H+  (cytosol)

102. rxn41598_c, EC 1.18.6.2
   40 H2O + 40 ATP + N2 + 12 Reduced-ferredoxins ⇌ 40 ADP + 40 Phosphate + 2 NH3 + 26 H+ + 3 H2 + 12 Oxidized-ferredoxins  (cytosol)